NAD phosphorylation and dephosphorylation in an organism or community that the file does not name
Subsystem of filtered-Reactions.tbl (DriesClose/Validation-PaRMMoSaHN), a genome-scale metabolic model of an organism or community that the file does not name. It holds 6 reactions and 1 gene.

- ATP + NAD => H+ + ADP + NADP in the cytosol. ATP:NAD+ 2'-phosphotransferase (EC 2.7.1.23), encoded by HFBJIN_08805.
- NAD + GTP => H+ + NADP + GDP in the cytosol. NAD kinase (GTP) (EC 2.7.1.23), encoded by HFBJIN_08805.
- NAD + dATP => H+ + NADP + dADP in the cytosol. NAD kinase (dATP) (EC 2.7.1.23), encoded by HFBJIN_08805.
- NAD + dGTP => H+ + NADP + dGDP in the cytosol. NAD kinase (dGTP) (EC 2.7.1.23), encoded by HFBJIN_08805.
- NAD + dCTP => H+ + NADP + dCDP in the cytosol. NAD kinase (dCTP) (EC 2.7.1.23), encoded by HFBJIN_08805.
- NAD + TTP => H+ + NADP + dTDP in the cytosol. NAD kinase (dTTP) (EC 2.7.1.23), encoded by HFBJIN_08805.